Lactobacillus crispatus strain UMNLC14 (Tjmoutinho/Lactobacillus): Exchange and demand reactions
Organism: Lactobacillus crispatus
88 reactions.

Boundary reactions, extracellular, both ways: H+; L-methionine R-oxide; Pb; Glycine; L-alanylglycine; ala-L-Thr-L; ala-L-glu-L; Salicin; Cd2+; GLUM; D-Fructose; Glycerol-3-phosphate; H2O; Cu2+; D-Mannitol; Cys-Gly; Maltose; Glycerol; Gly-Met; Phosphate; L-Methionine; Zn2+; ala-L-asp-L; Sucrose; Dulcose; Gly-Phe; D-Serine; L-Serine; D-Methionine; N-Acetyl-D-glucosamine; Gly-Cys; Ursin; Gly-Gln; Riboflavin; Amylotriose; Sorbitol; D-Alanine; Mg; D-Mannose; Gly-Tyr; fe3; Na+; Co2+; L-Methionine S-oxide; Hg2+; Ala-Leu; gly-asp-L; D-Glucose; TRHL; HYXN; gly-pro-L; Maltohexaose; Gly-Leu; O2; gly-glu-L; Ala-Gln; Uracil; L-Glutamine; met-L-ala-L; gly-asn-L; K+; Ala-His; Thiamin; CELB; CO2; Heme; CoA; L-Tryptophan; Sulfate; Menaquinone 7; L-Isoleucine; meso-2,6-Diaminopimelate; Folate; Putrescine; Adenosine; Cobinamide; L-Lysine; Ca2+; L-Arginine; NADP; Spermidine; Mn2+; ocdca; Guanosine; Dephospho-CoA; L-Valine; Cl-.
Boundary reactions, cytosol, both ways: Biomass.